# Other glycan degradation - Alteromonas macleodii Balearic Sea AD45
KEGG pathway amb00511
Organism: Alteromonas macleodii Balearic Sea AD45 (Prokaryotes > Bacteria > other Gammaproteobacteria > Alteromonas)
The steps and any description are KEGG's general ones. This genome's genes are matched to them by orthology.
Class: Metabolism > Glycan biosynthesis and metabolism

[Genes]
* lacZ (AMBAS45_01150): beta-D-galactosidase [K01190; EC 3.2.1.23]
* AMBAS45_14395: beta-N-acetylhexosaminidase [K12373; EC 3.2.1.52]
* AMBAS45_03905: glycoside hydrolase [K01192; EC 3.2.1.25]
* AMBAS45_03890: asparaginase [K01444; EC 3.5.1.26]
